Two-component system - Sphingomonas sp. NIBR02145
KEGG pathway spnb02020
Organism: Sphingomonas sp. NIBR02145 (Prokaryotes > Bacteria > Alphaproteobacteria > Sphingomonas)
Derived from the reference map by orthology, which does not show that the pathway is active here.
Only part of this genome's gene assignments is listed here.
Class: Environmental Information Processing > Signal transduction

[Interactions and regulation (reference wiring, genes placed by orthology)]
- Orthophosphate is linked to O3305_22695 [phoR] (relation type not given).
- O3305_22695 [phoR] activates phoB by phosphorylation.
- phoB induces expression of phoA.
- Nitrogen is linked to O3305_05025 [ntrY] (relation type not given).
- ntrC induces expression of glnA.
- Oxygen is linked to O3305_01720 [fixL]/O3305_21045 [fixL] (relation type not given).

[Genes]
- petA (O3305_11560): ubiquinol-cytochrome c reductase iron-sulfur subunit [K00411; EC 7.1.1.8]
- cydX (O3305_06250): cytochrome bd-I ubiquinol oxidase subunit X [K00424; EC 7.1.1.7]
- cydB (O3305_06255): cytochrome bd ubiquinol oxidase subunit II [K00426; EC 7.1.1.7]
- O3305_05680: acetyl-CoA C-acyltransferase [K00626; EC 2.3.1.9]
- bktB (O3305_08000): (GenBank) beta-ketothiolase BktB [K00626; EC 2.3.1.9]
- O3305_12825: acetyl-CoA C-acetyltransferase [K00626; EC 2.3.1.9]
- O3305_20570: acetyl-CoA acetyltransferase [K00626; EC 2.3.1.9]
- phoA (O3305_08405): (GenBank) alkaline phosphatase [K01077; EC 3.1.3.1]
- O3305_13915: alkaline phosphatase D family protein [K01113; EC 3.1.3.1]
- kdpA (O3305_00315): potassium-transporting ATPase potassium-binding subunit [K01546]
- kdpB (O3305_00320): potassium-transporting ATPase ATP-binding subunit [K01547; EC 7.2.2.6]
- kdpC (O3305_00325): potassium-transporting ATPase KdpC subunit [K01548]
- wecB (O3305_23035): UDP-N-acetylglucosamine 2-epimerase (non-hydrolysing) [K01791; EC 5.1.3.14]
- glnA (O3305_10960): (GenBank) type I glutamate--ammonia ligase [K01915; EC 6.3.1.2]
- cpaB (O3305_11400): pilus assembly protein CpaB [K02279]
- dnaA (O3305_00005): chromosomal replication initiator protein [K02313]
- O3305_10505: sigma-70 family RNA polymerase sigma factor [K02405]
- motA (O3305_15805): flagellar motor stator protein MotA [K02556]
- O3305_00630: Flp family type IVb pilin [K02651]
- rpoN (O3305_17040): RNA polymerase sigma-54 factor [K03092]
- O3305_03105: methyl-accepting chemotaxis protein [K03406]
- O3305_17940: methyl-accepting chemotaxis protein [K03406]
- O3305_09170: chemotaxis protein CheA [K03407; EC 2.7.13.3]
- O3305_05525: FecR domain-containing protein [K07165]
- O3305_19850: FecR domain-containing protein [K07165]
- O3305_22695: ATP-binding protein [K07636; EC 2.7.13.3]
- O3305_04535: ATP-binding protein [K07642; EC 2.7.13.3]
- phoB (O3305_22665): two-component system, OmpR family, phosphate regulon response regulator PhoB [K07657]
- ntrC (O3305_05020): two-component system, NtrC family, nitrogen regulation response regulator GlnG [K07712]
- O3305_00855: cytochrome c family protein [K08738]
- O3305_16960: cytochrome c family protein [K08738]
- O3305_05025: ATP-binding protein [K13598; EC 2.7.13.3]
- mprF (O3305_09760): phosphatidylglycerol lysyltransferase [K14205; EC 2.3.2.3]
- O3305_03695: stimulus-sensing domain-containing protein [K14980; EC 2.7.13.3]
- O3305_01720: ATP-binding protein [K14986; EC 2.7.13.3]
- O3305_21045: PAS domain S-box protein [K14986; EC 2.7.13.3]
